A KEGG organism pathway
Organism: Massilia forsythiae (Prokaryotes > Bacteria > Betaproteobacteria > Massilia)
Genes are placed on KEGG's reference pathway by orthology. The organism may not use every step.
Only part of this genome's gene assignments is listed here. (part 2 of 8)

## Reaction sequence 12
Step 7: 5-O-(1-Carboxyvinyl)-3-phosphoshikimate <=> Chorismate. 5-O-(1-Carboxyvinyl)-3-phosphoshikimate <=> Chorismate + Orthophosphate (R01714, EC 4.2.3.5). Catalysed by chorismate synthase: aroC (HH212_23070).

## Reaction sequence 13
Step 1: D-Fructose 6-phosphate <=> D-Glucosamine 6-phosphate. L-Glutamine + D-Fructose 6-phosphate <=> L-Glutamate + D-Glucosamine 6-phosphate (R00768, EC 2.6.1.16). Catalysed by glutamine---fructose-6-phosphate transaminase (isomerizing): glmS (HH212_08160), HH212_17180.
Step 2: D-Glucosamine 6-phosphate <=> alpha-D-Glucosamine 1-phosphate. alpha-D-Glucosamine 1-phosphate <=> D-Glucosamine 6-phosphate (R02060, EC 5.4.2.10). Catalysed by phosphoglucosamine mutase: glmM (HH212_25195).
Step 3: alpha-D-Glucosamine 1-phosphate <=> N-Acetyl-alpha-D-glucosamine 1-phosphate. Acetyl-CoA + alpha-D-Glucosamine 1-phosphate <=> CoA + N-Acetyl-alpha-D-glucosamine 1-phosphate (R05332, EC 2.3.1.157). Catalysed by bifunctional UDP-N-acetylglucosamine pyrophosphorylase / glucosamine-1-phosphate N-acetyltransferase: glmU (HH212_08150).
Step 4: N-Acetyl-alpha-D-glucosamine 1-phosphate <=> UDP-N-acetyl-alpha-D-glucosamine. UTP + N-Acetyl-alpha-D-glucosamine 1-phosphate <=> Diphosphate + UDP-N-acetyl-alpha-D-glucosamine (R00416, EC 2.7.7.23). Catalysed by bifunctional UDP-N-acetylglucosamine pyrophosphorylase / glucosamine-1-phosphate N-acetyltransferase: glmU.
Step 5: UDP-N-acetyl-alpha-D-glucosamine <=> UDP-N-acetyl-3-(1-carboxyvinyl)-D-glucosamine. Phosphoenolpyruvate + UDP-N-acetyl-alpha-D-glucosamine <=> UDP-N-acetyl-3-(1-carboxyvinyl)-D-glucosamine + Orthophosphate (R00660, EC 2.5.1.7). Catalysed by UDP-N-acetylglucosamine 1-carboxyvinyltransferase: murA (HH212_08805).
Step 6: UDP-N-acetyl-3-(1-carboxyvinyl)-D-glucosamine <=> UDP-N-acetylmuramate. UDP-N-acetylmuramate + NAD+ <=> UDP-N-acetyl-3-(1-carboxyvinyl)-D-glucosamine + NADH + H+ (R03191, EC 1.3.1.98). Catalysed by UDP-N-acetylmuramate dehydrogenase: murB (HH212_00565). Alternatively: UDP-N-acetylmuramate + NADP+ <=> UDP-N-acetyl-3-(1-carboxyvinyl)-D-glucosamine + NADPH + H+ (R03192, EC 1.3.1.98). Catalysed by UDP-N-acetylmuramate dehydrogenase: murB.

## Reaction sequence 14
Step 1: Chorismate <=> Anthranilate. Chorismate + Ammonia <=> Anthranilate + Pyruvate + H2O (R00985, EC 4.1.3.27). Catalysed by anthranilate synthase component I: HH212_04865; anthranilate synthase component II: HH212_04870. Alternatively: Chorismate + L-Glutamine <=> Anthranilate + Pyruvate + L-Glutamate (R00986, EC 4.1.3.27). Catalysed by anthranilate synthase component I: HH212_04865; anthranilate synthase component II: HH212_04870.
Step 2: Anthranilate <=> N-(5-Phospho-D-ribosyl)anthranilate. N-(5-Phospho-D-ribosyl)anthranilate + Diphosphate <=> Anthranilate + 5-Phospho-alpha-D-ribose 1-diphosphate (R01073, EC 2.4.2.18). Catalysed by anthranilate phosphoribosyltransferase: trpD (HH212_04875).
Step 3: N-(5-Phospho-D-ribosyl)anthranilate <=> 1-(2-Carboxyphenylamino)-1-deoxy-D-ribulose 5-phosphate (R03509, EC 5.3.1.24). Catalysed by phosphoribosylanthranilate isomerase: HH212_14765.
Step 4: 1-(2-Carboxyphenylamino)-1-deoxy-D-ribulose 5-phosphate <=> Indoleglycerol phosphate. 1-(2-Carboxyphenylamino)-1-deoxy-D-ribulose 5-phosphate <=> Indoleglycerol phosphate + CO2 + H2O (R03508, EC 4.1.1.48). Catalysed by indole-3-glycerol phosphate synthase: trpC (HH212_04880).
Step 5: Indoleglycerol phosphate <=> L-Tryptophan. L-Serine + Indoleglycerol phosphate <=> L-Tryptophan + D-Glyceraldehyde 3-phosphate + H2O (R02722, EC 4.2.1.20). Catalysed by tryptophan synthase alpha chain: HH212_14775; tryptophan synthase beta chain: trpB (HH212_14770).

## Reaction sequence 15
Step 1: Uracil <=> 5,6-Dihydrouracil. 5,6-Dihydrouracil + NAD+ <=> Uracil + NADH + H+ (R00977, EC 1.3.1.1). Catalysed by dihydropyrimidine dehydrogenase (NAD+) subunit PreT: HH212_03110; dihydropyrimidine dehydrogenase (NAD+) subunit PreA: preA (HH212_03105).
Step 2: 5,6-Dihydrouracil <=> 3-Ureidopropionate. 5,6-Dihydrouracil + H2O <=> 3-Ureidopropionate (R02269, EC 3.5.2.2). Catalysed by dihydropyrimidinase: hydA (HH212_03095).
Step 3: 3-Ureidopropionate <=> beta-Alanine. 3-Ureidopropionate + H2O <=> beta-Alanine + CO2 + Ammonia (R00905, EC 3.5.1.6). Catalysed by beta-ureidopropionase / N-carbamoyl-L-amino-acid hydrolase: HH212_03090.
Step 4: New starting compound: Thymine <=> (R)-5,6-Dihydrothymine. (R)-5,6-Dihydrothymine + NAD+ <=> Thymine + NADH + H+ (R11026, EC 1.3.1.1). Catalysed by dihydropyrimidine dehydrogenase (NAD+) subunit PreT: HH212_03110; dihydropyrimidine dehydrogenase (NAD+) subunit PreA: preA.
Step 5: (R)-5,6-Dihydrothymine <=> (R)-3-Ureidoisobutyrate. (R)-5,6-Dihydrothymine + H2O <=> (R)-3-Ureidoisobutyrate (R03055, EC 3.5.2.2). Catalysed by dihydropyrimidinase: hydA.
Step 6: (R)-3-Ureidoisobutyrate <=> (R)-3-Amino-2-methylpropanoate. (R)-3-Ureidoisobutyrate + H2O <=> (R)-3-Amino-2-methylpropanoate + CO2 + Ammonia (R04666, EC 3.5.1.6). Catalysed by beta-ureidopropionase / N-carbamoyl-L-amino-acid hydrolase: HH212_03090.

## Reaction sequence 16
Step 1: Acetyl-CoA + Oxaloacetate <=> Citrate. Reaction R00351 (gltA, prpC), as in step 1 of reaction sequence 3.
Step 2: Citrate <=> cis-Aconitate. Reaction R01325 (acnA), as in step 2 of reaction sequence 3.
Step 3: cis-Aconitate <=> Isocitrate. Reaction R01900 (acnA), as in step 2 of reaction sequence 3.
Step 4: Isocitrate <=> Glyoxylate. Isocitrate <=> Succinate + Glyoxylate (R00479, EC 4.1.3.1). Catalysed by isocitrate/methylisocitrate lyase: aceA.
Step 5: Acetyl-CoA + Glyoxylate <=> (S)-Malate. (S)-Malate + CoA <=> Acetyl-CoA + H2O + Glyoxylate (R00472, EC 2.3.3.9). Catalysed by malate synthase: HH212_23030.
Step 6: (S)-Malate <=> Oxaloacetate. Reaction R00342 (HH212_15220, HH212_26800), as in step 10 of reaction sequence 3.

## Reaction sequence 17
Step 1: L-Aspartate <=> 4-Phospho-L-aspartate. Reaction R00480 (HH212_24860), as in step 1 of reaction sequence 4.
Step 2: 4-Phospho-L-aspartate <=> L-Aspartate 4-semialdehyde. Reaction R02291 (asd), as in step 2 of reaction sequence 4.
Step 3: L-Aspartate 4-semialdehyde <=> L-Homoserine. L-Homoserine + NAD+ <=> L-Aspartate 4-semialdehyde + NADH + H+ (R01773, EC 1.1.1.3). Catalysed by homoserine dehydrogenase: HH212_14985. Alternatively: L-Homoserine + NADP+ <=> L-Aspartate 4-semialdehyde + NADPH + H+ (R01775, EC 1.1.1.3). Catalysed by homoserine dehydrogenase: HH212_14985.
Step 4: L-Homoserine <=> O-Phospho-L-homoserine. ATP + L-Homoserine <=> ADP + O-Phospho-L-homoserine (R01771, EC 2.7.1.39). Catalysed by homoserine kinase type II: HH212_04090.
Step 5: O-Phospho-L-homoserine <=> L-Threonine. O-Phospho-L-homoserine + H2O <=> L-Threonine + Orthophosphate (R01466, EC 4.2.3.1). Catalysed by threonine synthase: HH212_22320.

## Reaction sequence 18 (genes listed for only part of it)
Step 1: Geranylgeranyl diphosphate <=> Prephytoene diphosphate. 2 Geranylgeranyl diphosphate <=> Diphosphate + Prephytoene diphosphate (R02065, EC 2.5.1.32). Catalysed by 15-cis-phytoene synthase: hpnD (HH212_22245).
Step 2: Prephytoene diphosphate <=> 15-cis-Phytoene. Prephytoene diphosphate <=> Diphosphate + 15-cis-Phytoene (R04218, EC 2.5.1.32). Catalysed by 15-cis-phytoene synthase: hpnD.
Step 3: 15-cis-Phytoene <=> 15,9'-dicis-Phytofluene. Reaction R09653.
Step 4: 15,9'-dicis-Phytofluene <=> 9,15,9'-tricis-zeta-Carotene. Reaction R09654.
Step 5: 9,15,9'-tricis-zeta-Carotene <=> 9,9'-dicis-zeta-Carotene. Reaction R09655.
Step 6: 9,9'-dicis-zeta-Carotene <=> 7,9,9'-tricis-Neurosporene. Reaction R09656.
Step 7: 7,9,9'-tricis-Neurosporene <=> 7,9,7',9'-tetracis-Lycopene. Reaction R09658.
Step 8: 7,9,7',9'-tetracis-Lycopene <=> Lycopene. Reaction R07512.
Step 9: From the product of step 2: 15-cis-Phytoene <=> all-trans-Phytofluene. 15-cis-Phytoene + Acceptor <=> all-trans-Phytofluene + Reduced acceptor (R09692, EC 1.3.99.28, 1.3.99.29, 1.3.99.31). Catalysed by phytoene desaturase: HH212_04350.
Step 10: all-trans-Phytofluene <=> all-trans-zeta-Carotene. all-trans-Phytofluene + Acceptor <=> all-trans-zeta-Carotene + Reduced acceptor (R04787, EC 1.3.99.28, 1.3.99.29, 1.3.99.31). Catalysed by phytoene desaturase: HH212_04350.
Step 11: all-trans-zeta-Carotene <=> all-trans-Neurosporene. all-trans-zeta-Carotene + Reduced acceptor + Oxygen <=> all-trans-Neurosporene + 2 H2O + Acceptor (R04798, EC 1.3.99.26, 1.3.99.28, 1.3.99.31). Catalysed by phytoene desaturase: HH212_04350.
Step 12: all-trans-Neurosporene <=> Lycopene. all-trans-Neurosporene + Reduced acceptor + Oxygen <=> Lycopene + Acceptor + 2 H2O (R04800, EC 1.3.99.26, 1.3.99.31). Catalysed by phytoene desaturase: HH212_04350.

## Reaction sequence 19
Step 1: UDP <=> dUDP. Reaction R02018 (HH212_11555, HH212_11560), as in step 7 of reaction sequence 8.
Step 2: dUDP <=> dUTP. Reaction R02331 (ndk), as in step 8 of reaction sequence 8.
Step 3: dUTP <=> dUMP. dUTP + H2O <=> dUMP + Diphosphate (R02100, EC 3.6.1.23). Catalysed by dUTP diphosphatase: dut (HH212_13240).
Step 4: dUMP <=> dTMP. dUMP + 5,10-Methylenetetrahydrofolate <=> Dihydrofolate + dTMP (R02101, EC 2.1.1.45). Catalysed by thymidylate synthase: thyA (HH212_23150).
Step 5: dTMP <=> dTDP. ATP + dTMP <=> ADP + dTDP (R02094, EC 2.7.4.9). Catalysed by dTMP kinase: HH212_21995.
Step 6: dTDP <=> dTTP. ATP + dTDP <=> ADP + dTTP (R02093, EC 2.7.4.6). Catalysed by nucleoside-diphosphate kinase: ndk.

## Reaction sequence 20 (genes listed for only part of it)
Step 1: AMP <=> IMP. Reaction R00181.
Step 2: IMP <=> Inosine. IMP + H2O <=> Inosine + Orthophosphate (R01126, EC 3.1.3.5). Catalysed by 5'-nucleotidase: HH212_00420, HH212_03290; 5'/3'-nucleotidase: surE (HH212_15410).
Step 3: From the substrate of step 1: AMP <=> Adenosine. AMP + H2O <=> Adenosine + Orthophosphate (R00183, EC 3.1.3.5). Catalysed by 5'-nucleotidase: HH212_00420, HH212_03290; 5'/3'-nucleotidase: surE.
Step 4: Adenosine <=> Inosine. Adenosine + H2O <=> Inosine + Ammonia (R01560, EC 3.5.4.4). Catalysed by purine-nucleoside/S-methyl-5'-thioadenosine phosphorylase / adenosine deaminase: pgeF (HH212_23605).
Step 5: Inosine <=> Hypoxanthine. Inosine + Orthophosphate <=> Hypoxanthine + alpha-D-Ribose 1-phosphate (R01863, EC 2.4.2.1). Catalysed by purine-nucleoside phosphorylase: xapA (HH212_03205); purine-nucleoside/S-methyl-5'-thioadenosine phosphorylase / adenosine deaminase: pgeF.
Step 6: Hypoxanthine <=> Xanthine. Hypoxanthine + NAD+ + H2O <=> Xanthine + NADH + H+ (R01768, EC 1.17.1.4). Catalysed by xanthine dehydrogenase YagR molybdenum-binding subunit: HH212_02065, HH212_06465, HH212_09400, HH212_09640, HH212_20580, HH212_22470; xanthine dehydrogenase YagS FAD-binding subunit: HH212_02060, HH212_06470, HH212_09395, HH212_09645, HH212_20575, HH212_22475; xanthine dehydrogenase small subunit: xdhA (HH212_03320); xanthine dehydrogenase large subunit: xdhB (HH212_03315); xanthine dehydrogenase YagT iron-sulfur-binding subunit: HH212_02055, HH212_06475, HH212_09390, HH212_09650, paoA (HH212_20570).
Step 7: Xanthine <=> Urate. Xanthine + NAD+ + H2O <=> Urate + NADH + H+ (R02103, EC 1.17.1.4). Catalysed by xanthine dehydrogenase YagR molybdenum-binding subunit: HH212_02065, HH212_06465, HH212_09400, HH212_09640, HH212_20580, HH212_22470; xanthine dehydrogenase YagS FAD-binding subunit: HH212_02060, HH212_06470, HH212_09395, HH212_09645, HH212_20575, HH212_22475; xanthine dehydrogenase small subunit: xdhA; xanthine dehydrogenase large subunit: xdhB; xanthine dehydrogenase YagT iron-sulfur-binding subunit: HH212_02055, HH212_06475, HH212_09390, HH212_09650, paoA.

## Reaction sequence 21
Step 1: IMP <=> Xanthosine 5'-phosphate. IMP + NAD+ + H2O <=> Xanthosine 5'-phosphate + NADH + H+ (R01130, EC 1.1.1.205). Catalysed by IMP dehydrogenase: guaB (HH212_18570).
Step 2: Xanthosine 5'-phosphate <=> GMP. ATP + Xanthosine 5'-phosphate + Ammonia <=> AMP + Diphosphate + GMP (R01230, EC 6.3.5.2). Catalysed by GMP synthase (glutamine-hydrolysing): guaA (HH212_18575). Alternatively: ATP + Xanthosine 5'-phosphate + L-Glutamine + H2O <=> AMP + Diphosphate + GMP + L-Glutamate (R01231, EC 6.3.5.2). Catalysed by GMP synthase (glutamine-hydrolysing): guaA.
Step 3: GMP <=> GDP. ATP + GMP <=> ADP + GDP (R00332, EC 2.7.4.8). Catalysed by guanylate kinase: gmk (HH212_13780).
Step 4: GDP <=> GTP. ATP + GDP <=> ADP + GTP (R00330, EC 2.7.4.6). Catalysed by nucleoside-diphosphate kinase: ndk.

## Reaction sequence 22
Step 1: UMP <=> UDP. ATP + UMP <=> ADP + UDP (R00158, EC 2.7.4.22). Catalysed by uridylate kinase: HH212_18410.
Step 2: UDP <=> UTP. ATP + UDP <=> ADP + UTP (R00156, EC 2.7.4.6). Catalysed by nucleoside-diphosphate kinase: ndk.
Step 3: UTP <=> CTP. ATP + UTP + Ammonia <=> ADP + Orthophosphate + CTP (R00571, EC 6.3.4.2). Catalysed by CTP synthase: HH212_14395. Alternatively: ATP + UTP + L-Glutamine + H2O <=> ADP + Orthophosphate + CTP + L-Glutamate (R00573, EC 6.3.4.2). Catalysed by CTP synthase: HH212_14395.
Step 4: CTP <=> CDP. ATP + CDP <=> ADP + CTP (R00570, EC 2.7.4.6). Catalysed by nucleoside-diphosphate kinase: ndk.

## Reaction sequence 23
Step 1: L-Tyrosine <=> 3-(4-Hydroxyphenyl)pyruvate. L-Tyrosine + 2-Oxoglutarate <=> 3-(4-Hydroxyphenyl)pyruvate + L-Glutamate (R00734, EC 2.6.1.1, 2.6.1.57, 2.6.1.9). Catalysed by aspartate aminotransferase: HH212_17815; histidinol-phosphate aminotransferase: HH212_01290, HH212_08825; aromatic-amino-acid transaminase: HH212_15575.
Step 2: 3-(4-Hydroxyphenyl)pyruvate <=> Homogentisate. 3-(4-Hydroxyphenyl)pyruvate + Oxygen <=> Homogentisate + CO2 (R02521, EC 1.13.11.27). Catalysed by 4-hydroxyphenylpyruvate dioxygenase: hppD (HH212_21215).
Step 3: Homogentisate <=> 4-Maleylacetoacetate. Homogentisate + Oxygen <=> 4-Maleylacetoacetate (R02519, EC 1.13.11.5). Catalysed by homogentisate 1,2-dioxygenase: HH212_21205.
Step 4: 4-Maleylacetoacetate <=> 4-Fumarylacetoacetate (R03181, EC 5.2.1.2). Catalysed by maleylacetoacetate isomerase: maiA (HH212_15725).
Step 5: 4-Fumarylacetoacetate <=> Acetoacetate + Fumarate. Acetoacetate + Fumarate <=> 4-Fumarylacetoacetate + H2O (R01364, EC 3.7.1.2). Catalysed by fumarylacetoacetate (FAA) hydrolase: HH212_15720.

## Reaction sequence 24
Step 1: L-Histidine <=> Urocanate. L-Histidine <=> Urocanate + Ammonia (R01168, EC 4.3.1.3). Catalysed by histidine ammonia-lyase: hutH (HH212_11110).
Step 2: Urocanate <=> 4-Imidazolone-5-propanoate. 4-Imidazolone-5-propanoate <=> Urocanate + H2O (R02914, EC 4.2.1.49). Catalysed by urocanate hydratase: HH212_11105.
Step 3: 4-Imidazolone-5-propanoate <=> N-Formimino-L-glutamate. 4-Imidazolone-5-propanoate + H2O <=> N-Formimino-L-glutamate (R02288, EC 3.5.2.7). Catalysed by imidazolonepropionase: HH212_11130.
Step 4: N-Formimino-L-glutamate <=> N-Formyl-L-glutamate. N-Formimino-L-glutamate + H2O <=> N-Formyl-L-glutamate + Ammonia (R02286, EC 3.5.3.13). Catalysed by formimidoylglutamate deiminase: HH212_11120.
Step 5: N-Formyl-L-glutamate <=> L-Glutamate. N-Formyl-L-glutamate + H2O <=> Formate + L-Glutamate (R00525, EC 3.5.1.68). Catalysed by N-formylglutamate deformylase: hutG (HH212_11115).

## Reaction sequence 25
Step 1: L-Aspartate <=> Iminoaspartate. L-Aspartate + Oxygen <=> Iminoaspartate + Hydrogen peroxide (R00481, EC 1.4.3.16). Catalysed by L-aspartate oxidase: nadB (HH212_21600).
Step 2: Iminoaspartate <=> Quinolinate. Quinolinate + 2 H2O + Orthophosphate <=> Iminoaspartate + Glycerone phosphate (R04292, EC 2.5.1.72). Catalysed by quinolinate synthase: nadA (HH212_21580).
Step 3: Quinolinate <=> Nicotinate D-ribonucleotide. Nicotinate D-ribonucleotide + Diphosphate + CO2 <=> Quinolinate + 5-Phospho-alpha-D-ribose 1-diphosphate (R03348, EC 2.4.2.19). Catalysed by nicotinate-nucleotide pyrophosphorylase (carboxylating): HH212_21585.
Step 4: Nicotinate D-ribonucleotide <=> Deamino-NAD+. ATP + Nicotinate D-ribonucleotide <=> Diphosphate + Deamino-NAD+ (R03005, EC 2.7.7.18). Catalysed by nicotinate-nucleotide adenylyltransferase: HH212_12420.
Step 5: Deamino-NAD+ <=> NAD+. ATP + Deamino-NAD+ + L-Glutamine + H2O <=> AMP + Diphosphate + NAD+ + L-Glutamate (R00257, EC 6.3.5.1). Catalysed by NAD+ synthase (glutamine-hydrolysing): HH212_25620.

## Reaction sequence 26
Step 1: D-Fructose 6-phosphate + D-Glyceraldehyde 3-phosphate <=> D-Erythrose 4-phosphate + D-Xylulose 5-phosphate (R01067, EC 2.2.1.1). Catalysed by transketolase: tkt (HH212_02695).
Step 2: D-Erythrose 4-phosphate + D-Fructose 6-phosphate <=> Sedoheptulose 7-phosphate + D-Glyceraldehyde 3-phosphate. Sedoheptulose 7-phosphate + D-Glyceraldehyde 3-phosphate <=> D-Erythrose 4-phosphate + D-Fructose 6-phosphate (R08575, EC 2.2.1.2). Catalysed by transaldolase: tal (HH212_13920).
Step 3: Sedoheptulose 7-phosphate + D-Glyceraldehyde 3-phosphate <=> D-Ribose 5-phosphate + D-Xylulose 5-phosphate (R01641, EC 2.2.1.1). Catalysed by transketolase: tkt.
Step 4: D-Xylulose 5-phosphate <=> D-Ribulose 5-phosphate. D-Ribulose 5-phosphate <=> D-Xylulose 5-phosphate (R01529, EC 5.1.3.1). Catalysed by ribulose-phosphate 3-epimerase: rpe (HH212_04855).
Step 5: D-Ribulose 5-phosphate <=> D-Ribose 5-phosphate. D-Ribose 5-phosphate <=> D-Ribulose 5-phosphate (R01056, EC 5.3.1.6). Catalysed by ribose 5-phosphate isomerase A: rpiA (HH212_14110).

## Reaction sequence 27
Step 1: Pantothenate <=> D-4'-Phosphopantothenate. ATP + Pantothenate <=> ADP + D-4'-Phosphopantothenate (R03018, EC 2.7.1.33). Catalysed by type III pantothenate kinase: HH212_04440.
Step 2: D-4'-Phosphopantothenate <=> (R)-4'-Phosphopantothenoyl-L-cysteine. CTP + D-4'-Phosphopantothenate + L-Cysteine <=> CMP + Diphosphate + (R)-4'-Phosphopantothenoyl-L-cysteine (R04231, EC 6.3.2.5). Catalysed by phosphopantothenoylcysteine decarboxylase / phosphopantothenate---cysteine ligase: coaBC (HH212_13245).
Step 3: (R)-4'-Phosphopantothenoyl-L-cysteine <=> Pantetheine 4'-phosphate. (R)-4'-Phosphopantothenoyl-L-cysteine <=> Pantetheine 4'-phosphate + CO2 (R03269, EC 4.1.1.36). Catalysed by phosphopantothenoylcysteine decarboxylase / phosphopantothenate---cysteine ligase: coaBC.
Step 4: Pantetheine 4'-phosphate <=> Dephospho-CoA. ATP + Pantetheine 4'-phosphate <=> Diphosphate + Dephospho-CoA (R03035, EC 2.7.7.3). Catalysed by pantetheine-phosphate adenylyltransferase: coaD (HH212_08135).
Step 5: Dephospho-CoA <=> CoA. ATP + Dephospho-CoA <=> ADP + CoA (R00130, EC 2.7.1.24). Catalysed by dephospho-CoA kinase: HH212_03430.

## Reaction sequence 28
Step 1: Pimeloyl-[acyl-carrier protein] <=> 8-Amino-7-oxononanoate. Pimeloyl-[acyl-carrier protein] + L-Alanine <=> 8-Amino-7-oxononanoate + Acyl-carrier protein + CO2 (R10124, EC 2.3.1.47). Catalysed by 8-amino-7-oxononanoate synthase: bioF (HH212_08545).
Step 2: New starting compound: Pimeloyl-CoA <=> 8-Amino-7-oxononanoate. Pimeloyl-CoA + L-Alanine <=> 8-Amino-7-oxononanoate + CoA + CO2 (R03210, EC 2.3.1.47). Catalysed by 8-amino-7-oxononanoate synthase: bioF.
Step 3: 8-Amino-7-oxononanoate <=> 7,8-Diaminononanoate. S-Adenosyl-L-methionine + 8-Amino-7-oxononanoate <=> S-Adenosyl-4-methylthio-2-oxobutanoate + 7,8-Diaminononanoate (R03231, EC 2.6.1.62). Catalysed by adenosylmethionine---8-amino-7-oxononanoate aminotransferase: HH212_08550.
Step 4: 7,8-Diaminononanoate <=> Dethiobiotin. ATP + 7,8-Diaminononanoate + CO2 <=> ADP + Orthophosphate + Dethiobiotin (R03182, EC 6.3.3.3). Catalysed by dethiobiotin synthetase: bioD (HH212_08540).
Step 5: Dethiobiotin <=> Biotin. Dethiobiotin + Sulfur donor + 2 S-Adenosyl-L-methionine + 2 e- + 2 H+ <=> Biotin + 2 L-Methionine + 2 5'-Deoxyadenosine (R01078, EC 2.8.1.6). Catalysed by biotin synthase: bioB (HH212_08535).

## Reaction sequence 29
Step 1: D-Galacturonate <=> D-Tagaturonate (R01983, EC 5.3.1.12). Catalysed by glucuronate isomerase: uxaC (HH212_21425).
Step 2: D-Tagaturonate <=> D-Altronate. D-Altronate + NAD+ <=> D-Tagaturonate + NADH + H+ (R02555, EC 1.1.1.58). Catalysed by tagaturonate reductase: HH212_21435.
Step 3: D-Altronate <=> 2-Dehydro-3-deoxy-D-gluconate. D-Altronate <=> 2-Dehydro-3-deoxy-D-gluconate + H2O (R01540, EC 4.2.1.7). Catalysed by altronate hydrolase: HH212_21430.
Step 4: 2-Dehydro-3-deoxy-D-gluconate <=> 2-Dehydro-3-deoxy-6-phospho-D-gluconate. ATP + 2-Dehydro-3-deoxy-D-gluconate <=> ADP + 2-Dehydro-3-deoxy-6-phospho-D-gluconate (R01541, EC 2.7.1.45). Catalysed by 2-dehydro-3-deoxygluconokinase: HH212_20225, HH212_21455.
Step 5: 2-Dehydro-3-deoxy-6-phospho-D-gluconate <=> Pyruvate + D-Glyceraldehyde 3-phosphate. 2-Dehydro-3-deoxy-6-phospho-D-gluconate <=> D-Glyceraldehyde 3-phosphate + Pyruvate (R05605, EC 4.1.2.14). Catalysed by 2-dehydro-3-deoxyphosphogluconate aldolase / (4S)-4-hydroxy-2-oxoglutarate aldolase: eda (HH212_14085).

## Reaction sequence 30
Step 1: GTP <=> (8S)-3',8-Cyclo-7,8-dihydroguanosine 5'-triphosphate. GTP + S-Adenosyl-L-methionine + Reduced acceptor <=> (8S)-3',8-Cyclo-7,8-dihydroguanosine 5'-triphosphate + 5'-Deoxyadenosine + L-Methionine + Acceptor (R09394, EC 4.1.99.22). Catalysed by GTP 3',8-cyclase: moaA (HH212_13330).
Step 2: (8S)-3',8-Cyclo-7,8-dihydroguanosine 5'-triphosphate <=> Precursor Z. (8S)-3',8-Cyclo-7,8-dihydroguanosine 5'-triphosphate + H2O <=> Precursor Z + Diphosphate (R11372, EC 4.6.1.17). Catalysed by cyclic pyranopterin monophosphate synthase: moaC (HH212_10720).
Step 3: Precursor Z <=> Molybdopterin. Precursor Z + 2 Thiocarboxy-[sulfur-carrier protein] <=> Molybdopterin + 2 Sulfur-carrier protein (R09395, EC 2.8.1.12). Catalysed by molybdopterin synthase catalytic subunit: moaE (HH212_16785).
Step 4: Molybdopterin <=> Adenylated molybdopterin. ATP + Molybdopterin <=> Diphosphate + Adenylated molybdopterin (R09726, EC 2.7.7.75). Catalysed by molybdopterin adenylyltransferase: mog (HH212_11275).
Step 5: Adenylated molybdopterin <=> Molybdoenzyme molybdenum cofactor. Adenylated molybdopterin + Molybdate <=> Molybdoenzyme molybdenum cofactor + AMP + H2O (R09735, EC 2.10.1.1). Catalysed by molybdopterin molybdotransferase: mobA (HH212_13325), HH212_22315.

## Reaction sequence 31
Step 1: IMP <=> N6-(1,2-Dicarboxyethyl)-AMP. GTP + IMP + L-Aspartate <=> GDP + Orthophosphate + N6-(1,2-Dicarboxyethyl)-AMP (R01135, EC 6.3.4.4). Catalysed by adenylosuccinate synthase: HH212_15525.
Step 2: N6-(1,2-Dicarboxyethyl)-AMP <=> AMP. N6-(1,2-Dicarboxyethyl)-AMP <=> Fumarate + AMP (R01083, EC 4.3.2.2). Catalysed by adenylosuccinate lyase: purB.
Step 3: AMP <=> ADP. ATP + AMP <=> 2 ADP (R00127, EC 2.7.4.3). Catalysed by adenylate kinase: adk (HH212_01080).
Step 4: ADP <=> ATP. ATP + NDP <=> ADP + Nucleoside triphosphate (R00331, EC 2.7.4.6). Catalysed by nucleoside-diphosphate kinase: ndk.

## Reaction sequence 32
Step 1: D-Ribulose 5-phosphate <=> D-Arabinose 5-phosphate. D-Arabinose 5-phosphate <=> D-Ribulose 5-phosphate (R01530, EC 5.3.1.13). Catalysed by arabinose-5-phosphate isomerase: HH212_05915.
Step 2: D-Arabinose 5-phosphate <=> 3-Deoxy-D-manno-octulosonate 8-phosphate. 3-Deoxy-D-manno-octulosonate 8-phosphate + Orthophosphate <=> Phosphoenolpyruvate + D-Arabinose 5-phosphate + H2O (R03254, EC 2.5.1.55). Catalysed by 2-dehydro-3-deoxyphosphooctonate aldolase (KDO 8-P synthase): kdsA (HH212_14400).
Step 3: 3-Deoxy-D-manno-octulosonate 8-phosphate <=> 3-Deoxy-D-manno-octulosonate. 3-Deoxy-D-manno-octulosonate 8-phosphate + H2O <=> 3-Deoxy-D-manno-octulosonate + Orthophosphate (R03350, EC 3.1.3.45). Catalysed by 3-deoxy-D-manno-octulosonate 8-phosphate phosphatase (KDO 8-P phosphatase): HH212_05910.
Step 4: 3-Deoxy-D-manno-octulosonate <=> CMP-3-deoxy-D-manno-octulosonate. CTP + 3-Deoxy-D-manno-octulosonate <=> Diphosphate + CMP-3-deoxy-D-manno-octulosonate (R03351, EC 2.7.7.38). Catalysed by 3-deoxy-manno-octulosonate cytidylyltransferase (CMP-KDO synthetase): kdsB (HH212_01085).

## Reaction sequence 33
Step 1: Glycine + Lipoylprotein <=> [Protein]-S8-aminomethyldihydrolipoyllysine + CO2 (R03425, EC 1.4.4.2). Catalysed by glycine cleavage system P protein (glycine dehydrogenase): gcvP (HH212_18215).
Step 2: [Protein]-S8-aminomethyldihydrolipoyllysine + Tetrahydrofolate <=> Dihydrolipoylprotein + 5,10-Methylenetetrahydrofolate + Ammonia (R04125, EC 2.1.2.10). Catalysed by glycine cleavage system T protein (aminomethyltransferase): gcvT (HH212_18225).
Step 3: Dihydrolipoylprotein <=> Lipoylprotein. Dihydrolipoylprotein + NAD+ <=> Lipoylprotein + NADH + H+ (R03815, EC 1.8.1.4). Catalysed by dihydrolipoyl dehydrogenase: HH212_08915, lpdA, HH212_21105.
Step 4: From the substrate of step 2: Glycine + Tetrahydrofolate <=> Ammonia + 5,10-Methylenetetrahydrofolate. Glycine + Tetrahydrofolate + NAD+ <=> 5,10-Methylenetetrahydrofolate + Ammonia + CO2 + NADH + H+ (R01221, EC 1.4.1.27). Catalysed by glycine cleavage system P protein (glycine dehydrogenase): gcvP; dihydrolipoyl dehydrogenase: HH212_08915, lpdA, HH212_21105; glycine cleavage system T protein (aminomethyltransferase): gcvT; glycine cleavage system H protein: gcvH (HH212_18220).

## Reaction sequence 34
Step 1: D-Galactose <=> alpha-D-Galactose (R10619, EC 5.1.3.3). Catalysed by aldose 1-epimerase: HH212_02005.
Step 2: alpha-D-Galactose <=> alpha-D-Galactose 1-phosphate. ATP + alpha-D-Galactose <=> ADP + alpha-D-Galactose 1-phosphate (R01092, EC 2.7.1.6). Catalysed by galactokinase: galK (HH212_01865), galK (HH212_18980).
Step 3: alpha-D-Galactose 1-phosphate + UDP-glucose <=> UDP-alpha-D-galactose + D-Glucose 1-phosphate. UDP-glucose + alpha-D-Galactose 1-phosphate <=> D-Glucose 1-phosphate + UDP-alpha-D-galactose (R00955, EC 2.7.7.12). Catalysed by UDPglucose--hexose-1-phosphate uridylyltransferase: HH212_18985.
Step 4: UDP-alpha-D-galactose <=> UDP-glucose. UDP-glucose <=> UDP-alpha-D-galactose (R00291, EC 5.1.3.2). Catalysed by UDP-glucose 4-epimerase: galE (HH212_00905).

## Reaction sequence 35
Step 1: 3-Methyl-2-oxobutanoic acid + Acetyl-CoA <=> alpha-Isopropylmalate. alpha-Isopropylmalate + CoA <=> Acetyl-CoA + 3-Methyl-2-oxobutanoic acid + H2O (R01213, EC 2.3.3.13). Catalysed by 2-isopropylmalate synthase: leuA (HH212_25390).
Step 2: alpha-Isopropylmalate => (2R,3S)-3-Isopropylmalate. alpha-Isopropylmalate <=> 2-Isopropylmaleate + H2O (R03968, EC 4.2.1.33). Catalysed by 3-isopropylmalate/(R)-2-methylmalate dehydratase large subunit: leuC (HH212_14725); 3-isopropylmalate/(R)-2-methylmalate dehydratase small subunit: leuD (HH212_14735). Then: (2R,3S)-3-Isopropylmalate <=> 2-Isopropylmaleate + H2O (R04001, EC 4.2.1.33). Catalysed by 3-isopropylmalate/(R)-2-methylmalate dehydratase large subunit: leuC; 3-isopropylmalate/(R)-2-methylmalate dehydratase small subunit: leuD.
Step 3: (2R,3S)-3-Isopropylmalate <=> 4-Methyl-2-oxopentanoate. (2R,3S)-3-Isopropylmalate + NAD+ <=> (2S)-2-Isopropyl-3-oxosuccinate + NADH + H+ (R04426, EC 1.1.1.85). Catalysed by 3-isopropylmalate dehydrogenase: leuB (HH212_14740). Then: 4-Methyl-2-oxopentanoate + CO2 <=> (2S)-2-Isopropyl-3-oxosuccinate (R01652). Non-enzymatic.

## Reaction sequence 36 (genes listed for only part of it)
Step 1: Acetyl-CoA <=> Malonyl-CoA. ATP + Acetyl-CoA + HCO3- <=> ADP + Orthophosphate + Malonyl-CoA (R00742, EC 6.4.1.2). Catalysed by acetyl-CoA carboxylase, biotin carboxylase subunit: accC (HH212_11610); acetyl-CoA carboxylase carboxyl transferase subunit alpha: HH212_24870; acetyl-CoA carboxylase carboxyl transferase subunit beta: HH212_14785; acetyl-CoA carboxylase biotin carboxyl carrier protein: HH212_11615.
Step 2: Malonyl-CoA <=> Malonyl-[acyl-carrier protein]. Malonyl-CoA + Acyl-carrier protein <=> CoA + Malonyl-[acyl-carrier protein] (R01626, EC 2.3.1.39). Catalysed by [acyl-carrier-protein] S-malonyltransferase: fabD (HH212_16850).
Step 3: From the substrate of step 1: Acetyl-CoA <=> Acetyl-[acyl-carrier protein]. Reaction R01624.
Step 4: Acetyl-[acyl-carrier protein] + Malonyl-[acyl-carrier protein] <=> Acetoacetyl-[acp]. Acetyl-[acyl-carrier protein] + Malonyl-[acyl-carrier protein] <=> Acetoacetyl-[acp] + CO2 + Acyl-carrier protein (R04355, EC 2.3.1.179). Catalysed by 3-oxoacyl-[acyl-carrier-protein] synthase II: fabF (HH212_16865).
  Alternative to steps 3-4: Acetyl-CoA + Malonyl-[acyl-carrier protein] <=> Acetoacetyl-[acp]. Acetyl-CoA + Malonyl-[acyl-carrier protein] <=> Acetoacetyl-[acp] + CoA + CO2 (R10707, EC 2.3.1.180). Catalysed by 3-oxoacyl-[acyl-carrier-protein] synthase III: HH212_02330, HH212_02340, HH212_16845.

## Reaction sequence 37
Step 1: D-Glucose 1-phosphate <=> dTDP-glucose. dTTP + D-Glucose 1-phosphate <=> Diphosphate + dTDP-glucose (R02328, EC 2.7.7.24). Catalysed by glucose-1-phosphate thymidylyltransferase: rfbA (HH212_13450).
Step 2: dTDP-glucose <=> dTDP-4-oxo-6-deoxy-D-glucose. dTDP-glucose <=> dTDP-4-oxo-6-deoxy-D-glucose + H2O (R06513, EC 4.2.1.46). Catalysed by dTDP-glucose 4,6-dehydratase: rfbB (HH212_13440).
Step 3: dTDP-4-oxo-6-deoxy-D-glucose <=> dTDP-4-dehydro-beta-L-rhamnose (R06514, EC 5.1.3.13). Catalysed by dTDP-4-dehydrorhamnose 3,5-epimerase: rfbC (HH212_13455).
Step 4: dTDP-4-dehydro-beta-L-rhamnose <=> dTDP-L-rhamnose. dTDP-L-rhamnose + NADP+ <=> dTDP-4-dehydro-beta-L-rhamnose + NADPH + H+ (R02777, EC 1.1.1.133). Catalysed by dTDP-4-dehydrorhamnose reductase: HH212_01700, HH212_12380, rfbD (HH212_13445).

## Reaction sequence 38 (genes listed for only part of it)
Step 1: D-Glucose 1-phosphate <=> UDP-glucose. UTP + D-Glucose 1-phosphate <=> Diphosphate + UDP-glucose (R00289, EC 2.7.7.9). Catalysed by UTP--glucose-1-phosphate uridylyltransferase: galU (HH212_18265).
Step 2: UDP-glucose <=> Amylose. Reaction R00292.

The pathway described above: Metabolic pathways - Massilia forsythiae
KEGG pathway mfy01100
